Lactobacillus rhamnosus strain Lrh28 (Tjmoutinho/Lactobacillus): Methane metabolism
Organism: Lacticaseibacillus rhamnosus
3 reactions and 8 genes.
The model file names no subsystems; reactions are grouped by the subsystem or pathway that their identifiers have in BiGG, VMH, KEGG or MetaCyc, so a group may be only a fragment of its pathway.

reaction | equation | compartment | EC | gene rule | PMID
rxn00545_c: ATP:D-fructose-6-phosphate 1-phosphotransferase | ATP + D-fructose-6-phosphate <-> ADP + H+ + D-fructose-1,6-bisphosphate | cytosol | 2.7.1.11 | 47715_._158_._peg_._2386 or 47715_._158_._peg_._1975 | -
rxn00549_c: D-Fructose-1,6-bisphosphate 1-phosphohydrolase | H2O + D-fructose-1,6-bisphosphate -> Phosphate + D-fructose-6-phosphate | cytosol | 3.1.3.11 | 47715_._158_._peg_._1531 or 47715_._158_._peg_._1976 | -
rxn00786_c: D-fructose-1,6-bisphosphate D-glyceraldehyde-3-phosphate-lyase (glycerone-phosphate-forming) | D-fructose-1,6-bisphosphate <-> Glycerone-phosphate + Glyceraldehyde3-phosphate | cytosol | 4.1.2.13 | 47715_._158_._peg_._1907 or 47715_._158_._peg_._319 or 47715_._158_._peg_._350 or 47715_._158_._peg_._912 | -